1496.3129.PATRIC.KEGGprot.bhi (csbl/cdifficile_diet_interactions): Drug metabolism - cytochrome P450
Organism: an organism or community that the file does not name
3 reactions and 2 genes.
The model file names no subsystems; reactions are grouped by the subsystem or pathway that their identifiers have in BiGG, VMH, KEGG or MetaCyc, so a group may be only a fragment of its pathway.
Identifiers like phy:AJ81_06075 are KEGG genes, often of other species, which seem to stand in for this genome's matching genes.

1. 2-phenyl-1,3-propanediol monocarbamate:NAD+ oxidoreductase, EC 1.1.1.1
   2-Phenyl-1,3-propanediol monocarbamate + NAD <-> 3-Carbamoyl-2-phenylpropionaldehyde + NADH + H+  (cytosol)
   Genes: phy:AJ81_06075 or toc:Toce_0214

2. 4-hydroxy-5-phenyltetrahydro-1,3-oxazin-2-one:NAD+ oxidoreductase, EC 1.1.1.1
   4-Hydroxy-5-phenyltetrahydro-1,3-oxazin-2-one + NAD -> 5-Phenyl-1,3-oxazinane-2,4-dione + NADH + H+  (cytosol)
   Genes: phy:AJ81_06075 or toc:Toce_0214

3. alcophosphamide:NAD+ oxidoreductase, EC 1.1.1.1
   Aldophosphamide + NADH + H+ <-> Alcophosphamide + NAD  (cytosol)
   Genes: phy:AJ81_06075 or toc:Toce_0214